Pathway: Aminobenzoate degradation - Escherichia coli O18:K1:H7 UTI89 (UPEC)
KEGG pathway eci00627
Organism: Escherichia coli O18:K1:H7 UTI89 (UPEC) (Prokaryotes > Bacteria > Enterobacteria > Escherichia)
Projected from a reference pathway through KEGG orthologs, so not all of it need apply to this organism.
Class: Metabolism > Xenobiotics biodegradation and metabolism

## Reactions
- Benzoyl phosphate => Benzoate. Benzoyl phosphate + H2O <=> Benzoate + Orthophosphate (R01421, EC 3.6.1.7). Catalysed by acylphosphatase: UTI89_C1035.
- Phenol => 4-Hydroxybenzoate. 4-Hydroxybenzoate <=> Phenol + CO2 (R01238, EC 4.1.1.61). Catalysed by flavin prenyltransferase: ubiX (UTI89_C2595).
- 3-Hydroxy-5-oxohexanoate => 3-Hydroxy-5-oxohexanoyl-CoA. 3-Hydroxy-5-oxohexanoate + Acetyl-CoA <=> 3-Hydroxy-5-oxohexanoyl-CoA + Acetate (R07832, EC 2.8.3.8). Catalysed by acetate CoA/acetoacetate CoA-transferase alpha subunit: atoD (UTI89_C2503); acetate CoA/acetoacetate CoA-transferase beta subunit: atoA (UTI89_C2504); acetate CoA-transferase: ydiF (UTI89_C1886).
